Transport, extracellular in Bacillus cereus BDRD ST196 (part 2 of 2)
Subsystem of AGORA2 Bacillus cereus BDRD ST196, a genome-scale metabolic model of Bacillus cereus BDRD ST196, version 2.01. It holds 181 reactions and 248 genes.

89. Glycerol Transport via Channel
   Glycerol [cytosol] <-> Glycerol [extracellular space]
   Genes: BCERE0014_RS04540

90. Glycyl-L-glutamine transport via ABC system
   ATP [cytosol] + Glycyl-L-glutamine [extracellular space] + Water [cytosol] -> ADP [cytosol] + Glycyl-L-glutamine [cytosol] + proton [cytosol] + hydrogenphosphate [cytosol]
   Genes: (BCERE0014_RS03070 or BCERE0014_RS05240 or BCERE0014_RS01090 or BCERE0014_RS26270 or BCERE0014_RS00905) or (BCERE0014_RS03080 or BCERE0014_RS26280 or BCERE0014_RS05230 or BCERE0014_RS00915 or BCERE0014_RS10320 or BCERE0014_RS01080 or BCERE0014_RS10605 or BCERE0014_RS03675) or (BCERE0014_RS00910 or BCERE0014_RS05235 or BCERE0014_RS03065 or BCERE0014_RS26275 or BCERE0014_RS01085) or (BCERE0014_RS04145 or BCERE0014_RS00990 or BCERE0014_RS00890 or BCERE0014_RS08210 or BCERE0014_RS05220 or BCERE0014_RS03085 or BCERE0014_RS00900 or BCERE0014_RS16440 or BCERE0014_RS01070 or BCERE0014_RS12800 or BCERE0014_RS12615 or BCERE0014_RS05250 or BCERE0014_RS09135 or BCERE0014_RS16435 or BCERE0014_RS16445)

91. Glycyl-L-glutamate transport via ABC system
   ATP [cytosol] + Glycyl-L-glutamate [extracellular space] + Water [cytosol] -> ADP [cytosol] + Glycyl-L-glutamate [cytosol] + proton [cytosol] + hydrogenphosphate [cytosol]
   Genes: (BCERE0014_RS05240 or BCERE0014_RS01090 or BCERE0014_RS03070 or BCERE0014_RS26270 or BCERE0014_RS00905) or (BCERE0014_RS05230 or BCERE0014_RS03080 or BCERE0014_RS26280 or BCERE0014_RS10320 or BCERE0014_RS01080 or BCERE0014_RS00915 or BCERE0014_RS03675 or BCERE0014_RS10605) or (BCERE0014_RS00910 or BCERE0014_RS05235 or BCERE0014_RS03065 or BCERE0014_RS01085 or BCERE0014_RS26275) or (BCERE0014_RS01070 or BCERE0014_RS16440 or BCERE0014_RS00900 or BCERE0014_RS08210 or BCERE0014_RS05220 or BCERE0014_RS03085 or BCERE0014_RS00890 or BCERE0014_RS00990 or BCERE0014_RS04145 or BCERE0014_RS16445 or BCERE0014_RS16435 or BCERE0014_RS09135 or BCERE0014_RS05250 or BCERE0014_RS12615 or BCERE0014_RS12800)

92. Transport of Glycylleucine by the Apical Pept1 Amino Acid Transporters
   Glycylleucine [extracellular space] + proton [extracellular space] -> Glycylleucine [cytosol] + proton [cytosol]
   Genes: (BCERE0014_RS01090 or BCERE0014_RS05240 or BCERE0014_RS03070 or BCERE0014_RS00905 or BCERE0014_RS26270) or (BCERE0014_RS10605 or BCERE0014_RS03675 or BCERE0014_RS00915 or BCERE0014_RS10320 or BCERE0014_RS01080 or BCERE0014_RS03080 or BCERE0014_RS26280 or BCERE0014_RS05230) or (BCERE0014_RS26275 or BCERE0014_RS01085 or BCERE0014_RS03065 or BCERE0014_RS05235 or BCERE0014_RS00910) or (BCERE0014_RS00990 or BCERE0014_RS00890 or BCERE0014_RS04145 or BCERE0014_RS16440 or BCERE0014_RS01070 or BCERE0014_RS05220 or BCERE0014_RS08210 or BCERE0014_RS03085 or BCERE0014_RS00900 or BCERE0014_RS05250 or BCERE0014_RS09135 or BCERE0014_RS12800 or BCERE0014_RS12615 or BCERE0014_RS16445 or BCERE0014_RS16435)

93. Glycyl-L-methionine transport via ABC system
   ATP [cytosol] + Glycyl-L-methionine [extracellular space] + Water [cytosol] -> ADP [cytosol] + Glycyl-L-methionine [cytosol] + proton [cytosol] + hydrogenphosphate [cytosol]
   Genes: (BCERE0014_RS03070 or BCERE0014_RS01090 or BCERE0014_RS05240 or BCERE0014_RS00905 or BCERE0014_RS26270) or (BCERE0014_RS00915 or BCERE0014_RS01080 or BCERE0014_RS10320 or BCERE0014_RS10605 or BCERE0014_RS03675 or BCERE0014_RS03080 or BCERE0014_RS26280 or BCERE0014_RS05230) or (BCERE0014_RS26275 or BCERE0014_RS01085 or BCERE0014_RS03065 or BCERE0014_RS05235 or BCERE0014_RS00910) or (BCERE0014_RS00890 or BCERE0014_RS00990 or BCERE0014_RS04145 or BCERE0014_RS16440 or BCERE0014_RS01070 or BCERE0014_RS00900 or BCERE0014_RS05220 or BCERE0014_RS08210 or BCERE0014_RS03085 or BCERE0014_RS05250 or BCERE0014_RS09135 or BCERE0014_RS12615 or BCERE0014_RS12800 or BCERE0014_RS16445 or BCERE0014_RS16435)

94. Glycyl-L-phenylalanine transport via ABC system
   ATP [cytosol] + Glycylphenylalanine [extracellular space] + Water [cytosol] -> ADP [cytosol] + Glycylphenylalanine [cytosol] + proton [cytosol] + hydrogenphosphate [cytosol]
   Genes: (BCERE0014_RS26270 or BCERE0014_RS00905 or BCERE0014_RS03070 or BCERE0014_RS01090 or BCERE0014_RS05240) or (BCERE0014_RS00915 or BCERE0014_RS01080 or BCERE0014_RS10320 or BCERE0014_RS10605 or BCERE0014_RS03675 or BCERE0014_RS03080 or BCERE0014_RS26280 or BCERE0014_RS05230) or (BCERE0014_RS03065 or BCERE0014_RS01085 or BCERE0014_RS26275 or BCERE0014_RS00910 or BCERE0014_RS05235) or (BCERE0014_RS12800 or BCERE0014_RS12615 or BCERE0014_RS09135 or BCERE0014_RS05250 or BCERE0014_RS16435 or BCERE0014_RS16445 or BCERE0014_RS04145 or BCERE0014_RS00990 or BCERE0014_RS00890 or BCERE0014_RS05220 or BCERE0014_RS08210 or BCERE0014_RS03085 or BCERE0014_RS00900 or BCERE0014_RS16440 or BCERE0014_RS01070)

95. Glycyl-L-proline transport via ABC system
   ATP [cytosol] + Glycylproline [extracellular space] + Water [cytosol] -> ADP [cytosol] + Glycylproline [cytosol] + proton [cytosol] + hydrogenphosphate [cytosol]
   Genes: (BCERE0014_RS26270 or BCERE0014_RS00905 or BCERE0014_RS03070 or BCERE0014_RS01090 or BCERE0014_RS05240) or (BCERE0014_RS10320 or BCERE0014_RS01080 or BCERE0014_RS00915 or BCERE0014_RS03675 or BCERE0014_RS10605 or BCERE0014_RS05230 or BCERE0014_RS03080 or BCERE0014_RS26280) or (BCERE0014_RS03065 or BCERE0014_RS01085 or BCERE0014_RS26275 or BCERE0014_RS00910 or BCERE0014_RS05235) or (BCERE0014_RS04145 or BCERE0014_RS00990 or BCERE0014_RS00890 or BCERE0014_RS05220 or BCERE0014_RS08210 or BCERE0014_RS03085 or BCERE0014_RS00900 or BCERE0014_RS01070 or BCERE0014_RS16440 or BCERE0014_RS12800 or BCERE0014_RS12615 or BCERE0014_RS09135 or BCERE0014_RS05250 or BCERE0014_RS16435 or BCERE0014_RS16445)

96. Glycyl-L-tyrosine transport via ABC system
   ATP [cytosol] + Glycyl-L-tyrosine [extracellular space] + Water [cytosol] -> ADP [cytosol] + Glycyl-L-tyrosine [cytosol] + proton [cytosol] + hydrogenphosphate [cytosol]
   Genes: (BCERE0014_RS03070 or BCERE0014_RS05240 or BCERE0014_RS01090 or BCERE0014_RS00905 or BCERE0014_RS26270) or (BCERE0014_RS03675 or BCERE0014_RS10605 or BCERE0014_RS10320 or BCERE0014_RS01080 or BCERE0014_RS00915 or BCERE0014_RS05230 or BCERE0014_RS03080 or BCERE0014_RS26280) or (BCERE0014_RS00910 or BCERE0014_RS05235 or BCERE0014_RS03065 or BCERE0014_RS26275 or BCERE0014_RS01085) or (BCERE0014_RS04145 or BCERE0014_RS00990 or BCERE0014_RS00890 or BCERE0014_RS08210 or BCERE0014_RS03085 or BCERE0014_RS05220 or BCERE0014_RS00900 or BCERE0014_RS16440 or BCERE0014_RS01070 or BCERE0014_RS12800 or BCERE0014_RS12615 or BCERE0014_RS09135 or BCERE0014_RS05250 or BCERE0014_RS16435 or BCERE0014_RS16445)

97. H2O Transport via Diffusion
   Water [extracellular space] <-> Water [cytosol]

98. h2s transport (diffusion)
   Hydrogen sulfide [extracellular space] <-> Hydrogen sulfide [cytosol]

99. Heme transport via ABC system, EC 3.6.3.41
   ATP [cytosol] + Water [cytosol] + Protoheme [extracellular space] -> ADP [cytosol] + proton [cytosol] + Protoheme [cytosol] + hydrogenphosphate [cytosol]

100. Mercury (Hg+2) ABC transporter
   ATP [cytosol] + Water [cytosol] + Hg2+ [cytosol] -> ADP [cytosol] + proton [cytosol] + Hg2+ [extracellular space] + hydrogenphosphate [cytosol]
   Genes: BCERE0014_RS14785 or BCERE0014_RS16850 or BCERE0014_RS01985

101. L-histidine reversible transport via proton symport
   proton [extracellular space] + L-histidine [extracellular space] <-> proton [cytosol] + L-histidine [cytosol]

102. Hypoxanthine Transport
   Hypoxanthine [extracellular space] <-> Hypoxanthine [cytosol]
   Genes: BCERE0014_RS03445 or BCERE0014_RS02885

103. L-isoleucine transport via ABC system
   ATP [cytosol] + Water [cytosol] + L-isoleucine [extracellular space] -> ADP [cytosol] + proton [cytosol] + L-isoleucine [cytosol] + hydrogenphosphate [cytosol]
   Genes: 526976.3.4207_22.peg or 526976.3.4208_25.peg or 526976.3.4209_24.peg or 526976.3.4210_23.peg or 526976.3.4211_26.peg

104. L-isoleucine reversible transport via proton symport
   proton [extracellular space] + L-isoleucine [extracellular space] <-> proton [cytosol] + L-isoleucine [cytosol]
   Genes: BCERE0014_RS09385 or BCERE0014_RS06490 or BCERE0014_RS08495 or BCERE0014_RS03685 or BCERE0014_RS20920 or BCERE0014_RS02905

105. Transport of L-Isoleucine  via Sodium Symport
   L-isoleucine [extracellular space] + Sodium [extracellular space] -> L-isoleucine [cytosol] + Sodium [cytosol]
   Genes: 526976.3.1184_27.peg or 526976.3.2873_28.peg or 526976.3.2874_27.peg or 526976.3.3066_27.peg or 526976.3.3735_27.peg or 526976.3.4178_27.peg or 526976.3.4357_27.peg

106. Isoniazid permease
   Isoniazid [extracellular space] <-> Isoniazid [cytosol]

107. L-leucine transport via ABC system
   ATP [cytosol] + Water [cytosol] + L-leucine [extracellular space] -> ADP [cytosol] + proton [cytosol] + L-leucine [cytosol] + hydrogenphosphate [cytosol]
   Genes: 526976.3.4207_22.peg or 526976.3.4208_25.peg or 526976.3.4209_24.peg or 526976.3.4210_23.peg or 526976.3.4211_26.peg

108. L-leucine reversible transport via proton symport
   proton [extracellular space] + L-leucine [extracellular space] <-> proton [cytosol] + L-leucine [cytosol]
   Genes: BCERE0014_RS20920 or BCERE0014_RS02905 or BCERE0014_RS06490 or BCERE0014_RS03685 or BCERE0014_RS08495 or BCERE0014_RS09385

109. Transport of L-Leucine via Sodium Symport
   L-leucine [extracellular space] + Sodium [extracellular space] -> L-leucine [cytosol] + Sodium [cytosol]
   Genes: 526976.3.1184_27.peg or 526976.3.2873_28.peg or 526976.3.2874_27.peg or 526976.3.3066_27.peg or 526976.3.3735_27.peg or 526976.3.4178_27.peg or 526976.3.4357_27.peg

110. L-lysine transport out via proton antiport (cytoplasm to extracellular)
   proton [extracellular space] + L-lysine [cytosol] -> proton [cytosol] + L-lysine [extracellular space]
   Genes: BCERE0014_RS08930 or BCERE0014_RS07275 or BCERE0014_RS10910

111. L-Lactate Reversible Transport via Proton Symport
   proton [extracellular space] + L-lactate [extracellular space] <-> proton [cytosol] + L-lactate [cytosol]
   Genes: WP_002029741.1 or WP_002034782.1 or BCERE0014_RS02760 or BCERE0014_RS05640 or BCERE0014_RS24030

112. maltohexaose transport via ABC system
   ATP [cytosol] + Water [cytosol] + Maltohexaose [extracellular space] -> ADP [cytosol] + proton [cytosol] + Maltohexaose [cytosol] + hydrogenphosphate [cytosol]
   Genes: BCERE0014_RS18080 or BCERE0014_RS18085 or BCERE0014_RS18060 or BCERE0014_RS18075

113. Maltotriose transport via ABC system, EC 3.6.3
   ATP [cytosol] + Water [cytosol] + maltotriose [extracellular space] -> ADP [cytosol] + proton [cytosol] + maltotriose [cytosol] + hydrogenphosphate [cytosol]
   Genes: BCERE0014_RS18085 and BCERE0014_RS18075 and BCERE0014_RS18080 and BCERE0014_RS18060

114. maltose transport via ABC system, EC 3.6.3.19
   ATP [cytosol] + Water [cytosol] + Maltose [extracellular space] -> ADP [cytosol] + proton [cytosol] + Maltose [cytosol] + hydrogenphosphate [cytosol]
   Genes: BCERE0014_RS18060 or (BCERE0014_RS18080 and BCERE0014_RS18085 and BCERE0014_RS18075)

115. maltose transport via PEP:Pyr PTS
   Maltose [extracellular space] + Phosphoenolpyruvate [cytosol] -> Maltose 6-phosphate [cytosol] + Pyruvate [cytosol]
   Genes: BCERE0014_RS01810 and BCERE0014_RS18790 and unknown gene and BCERE0014_RS01810

116. D-mannose transport via PEP:Pyr PTS
   D-Mannose [extracellular space] + Phosphoenolpyruvate [cytosol] -> D-Mannose 6-phosphate [cytosol] + Pyruvate [cytosol]
   Genes: unknown gene and BCERE0014_RS18790 and unknown genes

117. Methanol Diffusion
   methanol [extracellular space] <-> methanol [cytosol]

118. L-methionyl-L-alanine transport via ABC system
   ATP [cytosol] + Water [cytosol] + L-methionyl-L-alanine [extracellular space] -> ADP [cytosol] + proton [cytosol] + L-methionyl-L-alanine [cytosol] + hydrogenphosphate [cytosol]
   Genes: (BCERE0014_RS05240 or BCERE0014_RS01090 or BCERE0014_RS03070 or BCERE0014_RS00905 or BCERE0014_RS26270) or (BCERE0014_RS00915 or BCERE0014_RS01080 or BCERE0014_RS10320 or BCERE0014_RS10605 or BCERE0014_RS03675 or BCERE0014_RS03080 or BCERE0014_RS26280 or BCERE0014_RS05230) or (BCERE0014_RS00910 or BCERE0014_RS05235 or BCERE0014_RS03065 or BCERE0014_RS01085 or BCERE0014_RS26275) or (BCERE0014_RS16435 or BCERE0014_RS16445 or BCERE0014_RS12800 or BCERE0014_RS12615 or BCERE0014_RS05250 or BCERE0014_RS09135 or BCERE0014_RS08210 or BCERE0014_RS03085 or BCERE0014_RS05220 or BCERE0014_RS00900 or BCERE0014_RS16440 or BCERE0014_RS01070 or BCERE0014_RS04145 or BCERE0014_RS00990 or BCERE0014_RS00890)

119. D-methionine transport via ABC system
   ATP [cytosol] + Water [cytosol] + D-Methionine [extracellular space] -> ADP [cytosol] + proton [cytosol] + D-Methionine [cytosol] + hydrogenphosphate [cytosol]
   Genes: (BCERE0014_RS22850 or BCERE0014_RS01485 or BCERE0014_RS00840) and (BCERE0014_RS22860 or WP_002015935.1 or BCERE0014_RS22855 or WP_002029488.1 or BCERE0014_RS00830 or BCERE0014_RS01490 or WP_002034573.1) and unknown gene

120. L-methionine S-oxide transport via ABC system
   ATP [cytosol] + Water [cytosol] + L-Methionine Sulfoxide [extracellular space] -> ADP [cytosol] + proton [cytosol] + L-Methionine Sulfoxide [cytosol] + hydrogenphosphate [cytosol]
   Genes: unknown gene and (WP_002034573.1 or BCERE0014_RS01490 or BCERE0014_RS00830 or WP_002029488.1 or BCERE0014_RS22855 or BCERE0014_RS22860 or WP_002015935.1) and (BCERE0014_RS00840 or BCERE0014_RS22850 or BCERE0014_RS01485)

121. L-methionine R-oxide transport via ABC system
   ATP [cytosol] + Water [cytosol] + L-methionine-R-sulfoxide [extracellular space] -> ADP [cytosol] + proton [cytosol] + L-methionine-R-sulfoxide [cytosol] + hydrogenphosphate [cytosol]
   Genes: (BCERE0014_RS22850 or BCERE0014_RS01485 or BCERE0014_RS00840) and (WP_002029488.1 or BCERE0014_RS22855 or WP_002015935.1 or BCERE0014_RS22860 or WP_002034573.1 or BCERE0014_RS01490 or BCERE0014_RS00830) and unknown gene

122. L-methionine transport via ABC system
   ATP [cytosol] + Water [cytosol] + L-methionine [extracellular space] -> ADP [cytosol] + proton [cytosol] + L-methionine [cytosol] + hydrogenphosphate [cytosol]
   Genes: 526976.3.1602_23.peg or 526976.3.1603_24.peg or 526976.3.1604_25.peg or 526976.3.1605_25.peg or 526976.3.1927_23.peg or 526976.3.1928_24.peg or 526976.3.1929_25.peg or 526976.3.4156_25.peg or 526976.3.4157_23.peg or 526976.3.4158_24.peg or 526976.3.5000_28.peg or 526976.3.5001_27.peg or 526976.3.5002_26.peg

123. L-methionine reversible transport via proton symport
   proton [extracellular space] + L-methionine [extracellular space] <-> proton [cytosol] + L-methionine [cytosol]
   Genes: 526976.3.3727.peg

124. Menaquinone Secretion/ Uptake (Menaquinone 8)
   Menaquinone 8 [cytosol] <-> Menaquinone 8 [extracellular space]

125. mannitol transport via PEP:Pyr PTS
   D-Mannitol [extracellular space] + Phosphoenolpyruvate [cytosol] -> D-Mannitol 1-phosphate [cytosol] + Pyruvate [cytosol]
   Genes: unknown genes and BCERE0014_RS18790 and unknown genes

126. manganese transport via ABC system, EC 3.6.3.35
   ATP [cytosol] + Water [cytosol] + Mn2+ [extracellular space] -> ADP [cytosol] + proton [cytosol] + Mn2+ [cytosol] + hydrogenphosphate [cytosol]
   Genes: BCERE0014_RS14805 and BCERE0014_RS14795 and unknown gene and BCERE0014_RS14800

127. manganese transport in via proton symport
   proton [extracellular space] + Mn2+ [extracellular space] -> proton [cytosol] + Mn2+ [cytosol]
   Genes: BCERE0014_RS08165

128. molybdate transport via ABC system, EC 3.6.3.29
   ATP [cytosol] + Water [cytosol] + Molybdate [extracellular space] -> ADP [cytosol] + proton [cytosol] + Molybdate [cytosol] + hydrogenphosphate [cytosol]
   Genes: BCERE0014_RS00955

129. Menaquinone 7 secretion
   Menaquinone 7 [cytosol] -> Menaquinone 7 [extracellular space]

130. Uptake of Nicotinic Acid
   Nicotinate [extracellular space] -> Nicotinate [cytosol]
   Genes: 526976.3.2105.peg

131. Sodium Proton Antiporter (H:Na Is 1:1)
   proton [extracellular space] + Sodium [cytosol] <-> proton [cytosol] + Sodium [extracellular space]
   Genes: (BCERE0014_RS23295 or BCERE0014_RS21975 or BCERE0014_RS03750) or BCERE0014_RS03240 or ((WP_002033855.1 or BCERE0014_RS01620 or WP_002010164.1 or WP_002135474.1) and BCERE0014_RS03240)

132. Transport of Ammonium ion, EC 3.2.1.18
   Ammonium [extracellular space] <-> Ammonium [cytosol]

133. NMN permease
   NMN [extracellular space] -> NMN [cytosol]
   Genes: 526976.3.5226_8.peg

134. nitrate transport in via proton symport
   proton [extracellular space] + Nitrate [extracellular space] -> proton [cytosol] + Nitrate [cytosol]
   Genes: BCERE0014_RS09565

135. nitrate transport in via nitrite antiport
   Nitrite [cytosol] + Nitrate [extracellular space] -> Nitrite [extracellular space] + Nitrate [cytosol]
   Genes: 526976.3.4394_9.peg

136. O2 transport in via diffusion
   O2 [extracellular space] -> O2 [cytosol]

137. Orotate Transporter
   proton [extracellular space] + Orotate [extracellular space] -> proton [cytosol] + Orotate [cytosol]

138. Oxalate secretion by diffusion
   oxalate(2-) [cytosol] -> oxalate(2-) [extracellular space]

139. Lead (Pb+2) ABC transporter
   ATP [cytosol] + Water [cytosol] + Lead [cytosol] -> ADP [cytosol] + proton [cytosol] + Lead [extracellular space] + hydrogenphosphate [cytosol]
   Genes: BCERE0014_RS01985 or BCERE0014_RS16850 or BCERE0014_RS14785

140. pimelate transport via diffusion, reversible
   Pimelate [extracellular space] <-> Pimelate [cytosol]

141. phosphate transport via ABC system, EC 3.6.3.27
   ATP [cytosol] + Water [cytosol] + hydrogenphosphate [extracellular space] -> ADP [cytosol] + proton [cytosol] + 2 hydrogenphosphate [cytosol]
   Genes: (BCERE0014_RS19590 or BCERE0014_RS03155) and (BCERE0014_RS19585 or BCERE0014_RS03150) and BCERE0014_RS19580 and (BCERE0014_RS03160 or BCERE0014_RS19595)

142. PIt6b irreversible
   proton [extracellular space] + hydrogenphosphate [extracellular space] -> proton [cytosol] + hydrogenphosphate [cytosol]
   Genes: BCERE0014_RS06545

143. PIt7ir
   3 Sodium [extracellular space] + hydrogenphosphate [extracellular space] -> 3 Sodium [cytosol] + hydrogenphosphate [cytosol]
   Genes: BCERE0014_RS03590

144. Pantothenate sodium symporter
   Sodium [extracellular space] + (R)-Pantothenate [extracellular space] -> Sodium [cytosol] + (R)-Pantothenate [cytosol]
   Genes: 526976.3.163.peg or 526976.3.236_1.peg

145. Diphosphate export via proton symport
   proton [cytosol] + Diphosphate [cytosol] -> proton [extracellular space] + Diphosphate [extracellular space]
   Genes: BCERE0014_RS06545

146. Transport of Proline via Pat4
   L-proline [extracellular space] <-> L-proline [cytosol]
   Genes: BCERE0014_RS13800

147. L proline transport in via proton symport
   proton [extracellular space] + L-proline [extracellular space] -> proton [cytosol] + L-proline [cytosol]
   Genes: BCERE0014_RS13800

148. Na+/Proline-L Symporter
   Sodium [extracellular space] + L-proline [extracellular space] -> Sodium [cytosol] + L-proline [cytosol]
   Genes: BCERE0014_RS05685

149. Putrescine-ABC transport, EC 3.6.3.31
   ATP [cytosol] + Water [cytosol] + Putrescine [extracellular space] -> ADP [cytosol] + proton [cytosol] + hydrogenphosphate [cytosol] + Putrescine [cytosol]
   Genes: BCERE0014_RS05460 and unknown gene and BCERE0014_RS05455 and BCERE0014_RS05470 and unknown genes and BCERE0014_RS05465

150. riboflavin transport in via proton symport reversible
   proton [extracellular space] + Riboflavin [extracellular space] <-> proton [cytosol] + Riboflavin [cytosol]
   Genes: BCERE0014_RS06685

151. Riboflavin Transport (ATP Dependent)
   ATP [cytosol] + Water [cytosol] + Riboflavin [extracellular space] -> ADP [cytosol] + proton [cytosol] + hydrogenphosphate [cytosol] + Riboflavin [cytosol]
   Genes: 526976.3.3776.peg

152. salicin transport via PEP:Pyr PTS
   Phosphoenolpyruvate [cytosol] + Salicin [extracellular space] -> Pyruvate [cytosol] + Salicin 6-phosphate [cytosol]
   Genes: unknown gene and BCERE0014_RS04305 and BCERE0014_RS18790 and BCERE0014_RS04305 and BCERE0014_RS04305

153. D sorbitol transport via PEPPyr PTS
   Phosphoenolpyruvate [cytosol] + D-glucitol [extracellular space] -> Pyruvate [cytosol] + D-Sorbitol 6-phosphate [cytosol]
   Genes: BCERE0014_RS18790 and unknown genes

154. sulfate transport in via proton symport
   proton [extracellular space] + sulfate [extracellular space] <-> proton [cytosol] + sulfate [cytosol]
   Genes: BCERE0014_RS26065 or BCERE0014_RS04020 or BCERE0014_RS03095

155. spermidine transport via ABC system, EC 3.6.3.31
   ATP [cytosol] + Water [cytosol] + Spermidine [extracellular space] -> ADP [cytosol] + proton [cytosol] + hydrogenphosphate [cytosol] + Spermidine [cytosol]
   Genes: unknown gene and BCERE0014_RS05460 and BCERE0014_RS05455 and unknown gene and BCERE0014_RS05470 and unknown gene and BCERE0014_RS05465

156. succinate transport via proton symport
   proton [extracellular space] + Succinate [extracellular space] <-> proton [cytosol] + Succinate [cytosol]

157. sucrose transport via PEP:Pyr PTS, EC 2.7.1.69
   Phosphoenolpyruvate [cytosol] + Sucrose [extracellular space] -> Pyruvate [cytosol] + Sucrose 6-phosphate [cytosol]
   Genes: unknown genes and BCERE0014_RS18790

158. thiamine transport via ABC system
   ATP [cytosol] + Water [cytosol] + Thiamin [extracellular space] -> ADP [cytosol] + proton [cytosol] + hydrogenphosphate [cytosol] + Thiamin [cytosol]
   Genes: 526976.3.1467_25.peg or 526976.3.2250_24.peg or 526976.3.2251_23.peg or 526976.3.2252_25.peg or 526976.3.2999_25.peg or 526976.3.3000_24.peg or 526976.3.3001_23.peg

159. L-threonine reversible transport via proton symport
   proton [extracellular space] + L-threonine [extracellular space] <-> proton [cytosol] + L-threonine [cytosol]

160. trehalose transport via PEP:Pyr PTS, EC 2.7.1.69
   Phosphoenolpyruvate [cytosol] + Trehalose [extracellular space] -> Pyruvate [cytosol] + alpha,alpha-Trehalose 6-phosphate [cytosol]
   Genes: BCERE0014_RS18790 and BCERE0014_RS02820 and unknown gene and BCERE0014_RS02820

161. uracil transport in via proton symport
   proton [extracellular space] + uracil [extracellular space] -> proton [cytosol] + uracil [cytosol]
   Genes: BCERE0014_RS17715

162. L-valine transport via ABC system
   ATP [cytosol] + Water [cytosol] + L-valine [extracellular space] -> ADP [cytosol] + proton [cytosol] + hydrogenphosphate [cytosol] + L-valine [cytosol]
   Genes: 526976.3.4207_22.peg or 526976.3.4208_25.peg or 526976.3.4209_24.peg or 526976.3.4210_23.peg or 526976.3.4211_26.peg

163. L-valine reversible transport via proton symport
   proton [extracellular space] + L-valine [extracellular space] <-> proton [cytosol] + L-valine [cytosol]
   Genes: BCERE0014_RS08495 or BCERE0014_RS03685 or BCERE0014_RS06490 or BCERE0014_RS09385 or BCERE0014_RS02905 or BCERE0014_RS20920

164. L-Valine Transport in via Sodium Symport
   Sodium [extracellular space] + L-valine [extracellular space] -> Sodium [cytosol] + L-valine [cytosol]
   Genes: 526976.3.1184_27.peg or 526976.3.2873_28.peg or 526976.3.2874_27.peg or 526976.3.3066_27.peg or 526976.3.3735_27.peg or 526976.3.4178_27.peg or 526976.3.4357_27.peg

165. xanthine transport in via proton symport
   proton [extracellular space] + Xanthine [extracellular space] -> proton [cytosol] + Xanthine [cytosol]
   Genes: 526976.3.1761.peg or 526976.3.2066.peg or 526976.3.3864.peg

166. Major Facilitator (Mfs) Tcdb:2.A.18.6.3
   L-glutamate [extracellular space] + Sodium [extracellular space] -> L-glutamate [cytosol] + Sodium [cytosol]
   Genes: BCERE0014_RS06240 or BCERE0014_RS23980

167. Major Facilitator(MFS) TCDB:2.A.1.14.6
   Chloride [extracellular space] <-> Chloride [cytosol]
   Genes: WP_002034938.1 or BCERE0014_RS24880

168. Major Facilitator (Mfs) Tcdb:2.A.18.8.1
   proton [extracellular space] + L-serine [extracellular space] -> proton [cytosol] + L-serine [cytosol]
   Genes: BCERE0014_RS02890 or BCERE0014_RS15515

169. Major Facilitator (Mfs) Tcdb:2.A.1.44.1
   L-serine [extracellular space] <-> L-serine [cytosol]
   Genes: 526976.3.32_11.peg

170. 7-Aminoclonazepam transport, reversible, hypothetical reaction
   7-Aminoclonazepam [extracellular space] <-> 7-Aminoclonazepam [cytosol]

171. 7-Amino Nitrozepam transport, reversible, hypothetical reaction
   7-Amino Nitrozepam [extracellular space] <-> 7-Amino Nitrozepam [cytosol]

172. Chloramphenicol transport, reversible, hypothetical reaction
   Chloramphenicol [extracellular space] <-> Chloramphenicol [cytosol]

173. Clonazepam transport, reversible, hypothetical reaction
   Clonazepam [extracellular space] <-> Clonazepam [cytosol]

174. Nitrosochloramphenicol transport, reversible, hypothetical reaction
   Nitrosochloramphenicol [extracellular space] <-> Nitrosochloramphenicol [cytosol]

175. Nitrazepam transport, reversible, hypothetical reaction
   Nitrazepam, Benzalin, Neozepam [extracellular space] <-> Nitrazepam, Benzalin, Neozepam [cytosol]

176. Copper transport via ABC system, EC 3.6.3.4
   ATP [cytosol] + Cu2+ [extracellular space] + Water [cytosol] -> ADP [cytosol] + Cu2+ [cytosol] + proton [cytosol] + hydrogenphosphate [cytosol]
   Genes: BCERE0014_RS16850 or BCERE0014_RS01985 or BCERE0014_RS14785

177. Copper export via ATPase, EC 3.6.3, 3.6.3.4
   ATP [cytosol] + Cu2+ [cytosol] + Water [cytosol] -> ADP [cytosol] + Cu2+ [extracellular space] + proton [cytosol] + hydrogenphosphate [cytosol]
   Genes: BCERE0014_RS01985 or BCERE0014_RS16850 or BCERE0014_RS14785

178. magnesium transport via ABC system, EC 3.6.3.2
   ATP [cytosol] + Water [cytosol] + magnesium [extracellular space] -> ADP [cytosol] + proton [cytosol] + magnesium [cytosol] + hydrogenphosphate [cytosol]

179. magnesium transport in/out via permease (no H+)
   magnesium [cytosol] <-> magnesium [extracellular space]
   Genes: (WP_002011924.1 or WP_000932392.1) or (BCERE0014_RS09180 or BCERE0014_RS18605 or WP_002033891.1)

180. D-ribose transport out via ABC system
   ATP [cytosol] + Water [cytosol] + D-ribose [cytosol] -> ADP [cytosol] + proton [cytosol] + hydrogenphosphate [cytosol] + D-ribose [extracellular space]
   Genes: BCERE0014_RS03025 and BCERE0014_RS03035 and BCERE0014_RS03030 and BCERE0014_RS03020

181. D-ribose transport via ABC system, EC 3.6.3.17
   ATP [cytosol] + Water [cytosol] + D-ribose [extracellular space] -> ADP [cytosol] + proton [cytosol] + hydrogenphosphate [cytosol] + D-ribose [cytosol]
   Genes: BCERE0014_RS03035 and BCERE0014_RS03025 and BCERE0014_RS03020 and BCERE0014_RS03030